One subsystem of Lactobacillus reuteri strain 111l (Tjmoutinho/Lactobacillus), a genome-scale metabolic model of Limosilactobacillus reuteri: 11 reactions and 14 genes.
The model file names no subsystems; reactions are grouped by the subsystem or pathway that their identifiers have in BiGG, VMH, KEGG or MetaCyc, so a group may be only a fragment of its pathway.

1. Methylthioadenosine methylthioribohydrolase, EC 3.2.2.16, 3.2.2.9
   H2O + 5-Methylthioadenosine ⇌ Adenine + 5-Methylthio-D-ribose  (cytosol)
   Genes: 1598_._331_._peg_._1405 and 1598_._331_._peg_._1405

2. S-Adenosyl-L-homocysteine homocysteinylribohydrolase, EC 3.2.2.9
   H2O + S-Adenosyl-homocysteine ⇌ Adenine + S-Ribosylhomocysteine  (cytosol)
   Genes: 1598_._331_._peg_._1405 and 1598_._331_._peg_._1405

3. 3-Mercaptolactate:NAD+ oxidoreductase, EC 1.1.1.27
   NAD + 3-Mercaptolactate ⇌ NADH + H+ + Mercaptopyruvate  (cytosol)
   Genes: 1598_._331_._peg_._1199 or 1598_._331_._peg_._1241 or 1598_._331_._peg_._1987 or 1598_._331_._peg_._2017 or 1598_._331_._peg_._428 or 1598_._331_._peg_._742

4. 2-keto-4-methylthiobutyrate transamination, EC 2.6.1.5, 2.6.1.57
   L-Glutamate + 4-methylthio 2-oxobutyrate ⇌ 2-Oxoglutarate + L-Methionine  (cytosol)
   Genes: 1598_._331_._peg_._1079

5. ATP:L-methionine S-adenosyltransferase, EC 2.5.1.6
   H2O + ATP + L-Methionine → Phosphate + PPi + S-Adenosyl-L-methionine + H+  (cytosol)
   Genes: 1598_._331_._peg_._712

6. S-Adenosyl-L-methionine:L-homocysteine S-methyltransferase, EC 2.1.1.10
   S-Adenosyl-L-methionine + Homocysteine → S-Adenosyl-homocysteine + L-Methionine + H+  (cytosol)
   Genes: 1598_._331_._peg_._1598

7. S-Adenosyl-L-homocysteine hydrolase, EC 3.3.1.1
   H2O + S-Adenosyl-homocysteine ⇌ Homocysteine + Adenosine  (cytosol)
   Genes: 1598_._331_._peg_._455

8. 5-Methyltetrahydrofolate:L-homocysteine S-methyltransferase, EC 2.1.1.13
   L-Methionine + Tetrahydrofolate → Homocysteine + 5-Methyltetrahydrofolate  (cytosol)

9. Succinyl-CoA:L-homoserine O-succinyltransferase, EC 2.3.1.46
   Succinyl-CoA + L-Homoserine → CoA + O-Succinyl-L-homoserine  (cytosol)
   Genes: 1598_._331_._peg_._31

10. O3-acetyl-L-serine:hydrogen-sulfide 2-amino-2-carboxyethyltransferase, EC 2.5.1.47, 2.5.1.65
   H2S + O-Acetyl-L-serine → Acetate + L-Cysteine  (cytosol)
   Genes: 1598_._331_._peg_._32

11. L-Cysteine hydrogen-sulfide-lyase (deaminating; pyruvate-forming), EC 4.1.99.1, 4.4.1.1, 4.4.1.28
   H2O + L-Cysteine → NH3 + Pyruvate + H+ + H2S  (cytosol)
   Genes: 1598_._331_._peg_._770

Genes: 1598_._331_._peg_._1405, 1598_._331_._peg_._1598, 1598_._331_._peg_._32, 1598_._331_._peg_._770, 1598_._331_._peg_._712, 1598_._331_._peg_._1199, 1598_._331_._peg_._1241, 1598_._331_._peg_._1987, 1598_._331_._peg_._2017, 1598_._331_._peg_._428, 1598_._331_._peg_._742, 1598_._331_._peg_._1079, 1598_._331_._peg_._455, 1598_._331_._peg_._31

Subsystem: Cysteine and methionine metabolism